Pathway: Riboflavin metabolism - Streptomyces sp. CFMR 7
KEGG pathway scz00740
Organism: Streptomyces sp. CFMR 7 (Prokaryotes > Bacteria > Actinomycetota > Streptomyces)
The steps and any description are KEGG's general ones. This genome's genes are matched to them by orthology.
Class: Metabolism > Metabolism of cofactors and vitamins

Riboflavin biosynthesis, plants and bacteria, GTP => riboflavin/FMN/FAD (module M00125, partly present)
1) GTP => 2,5-Diamino-6-(5-phospho-D-ribosylamino)pyrimidin-4(3H)-one. GTP + 4 H2O <=> Formate + 2,5-Diamino-6-(5-phospho-D-ribosylamino)pyrimidin-4(3H)-one + 2 Orthophosphate (R00425, EC 3.5.4.25). Catalysed by GTP cyclohydrolase II: ABE83_25510; 3,4-dihydroxy 2-butanone 4-phosphate synthase / GTP cyclohydrolase II: ABE83_30815.
2) 2,5-Diamino-6-(5-phospho-D-ribosylamino)pyrimidin-4(3H)-one => 5-Amino-6-(5'-phosphoribosylamino)uracil. 2,5-Diamino-6-(5-phospho-D-ribosylamino)pyrimidin-4(3H)-one + H2O <=> 5-Amino-6-(5'-phosphoribosylamino)uracil + Ammonia (R03459, EC 3.5.4.26). Catalysed by diaminohydroxyphosphoribosylaminopyrimidine deaminase / 5-amino-6-(5-phosphoribosylamino)uracil reductase: ABE83_30800.
3) 5-Amino-6-(5'-phosphoribosylamino)uracil => 5-Amino-6-(5'-phospho-D-ribitylamino)uracil. 5-Amino-6-(5'-phospho-D-ribitylamino)uracil + NADP+ <=> 5-Amino-6-(5'-phosphoribosylamino)uracil + NADPH + H+ (R03458, EC 1.1.1.193). Catalysed by diaminohydroxyphosphoribosylaminopyrimidine deaminase / 5-amino-6-(5-phosphoribosylamino)uracil reductase: ABE83_30800.
4) 5-Amino-6-(5'-phospho-D-ribitylamino)uracil => 5-Amino-6-(1-D-ribitylamino)uracil. Reaction R07280. No gene is listed for this step.
5) New starting compound: D-Ribulose 5-phosphate => L-3,4-Dihydroxybutan-2-one 4-phosphate. D-Ribulose 5-phosphate <=> L-3,4-Dihydroxybutan-2-one 4-phosphate + Formate (R07281, EC 4.1.99.12). Catalysed by 3,4-dihydroxy 2-butanone 4-phosphate synthase / GTP cyclohydrolase II: ABE83_30815.
6) 5-Amino-6-(1-D-ribitylamino)uracil + L-3,4-Dihydroxybutan-2-one 4-phosphate => 6,7-Dimethyl-8-(D-ribityl)lumazine. 5-Amino-6-(1-D-ribitylamino)uracil + L-3,4-Dihydroxybutan-2-one 4-phosphate <=> 6,7-Dimethyl-8-(D-ribityl)lumazine + 2 H2O + Orthophosphate (R04457, EC 2.5.1.78). Catalysed by 6,7-dimethyl-8-ribityllumazine synthase: ABE83_30820.
7) 6,7-Dimethyl-8-(D-ribityl)lumazine => Riboflavin. 2 6,7-Dimethyl-8-(D-ribityl)lumazine <=> Riboflavin + 5-Amino-6-(1-D-ribitylamino)uracil (R00066, EC 2.5.1.9). Catalysed by riboflavin synthase: ABE83_30805.
8) Riboflavin => FMN. ATP + Riboflavin <=> ADP + FMN (R00549, EC 2.7.1.26). Catalysed by riboflavin kinase / FMN adenylyltransferase: ABE83_08925.
9) FMN => FAD. ATP + FMN <=> Diphosphate + FAD (R00161, EC 2.7.7.2). Catalysed by riboflavin kinase / FMN adenylyltransferase: ABE83_08925.

Further reactions
Dimethylallyl phosphate + Reduced FMN => Prenylated FMNH2. Dimethylallyl phosphate + Reduced FMN <=> Prenylated FMNH2 + Orthophosphate (R11225, EC 2.5.1.129). Catalysed by flavin prenyltransferase: ABE83_21200.
FMN => Reduced FMN. Reduced FMN + NADP+ <=> FMN + NADPH + H+ (R05706, EC 1.5.1.38). Catalysed by FMN reductase: ABE83_01810, ABE83_28550, ABE83_18770.
